Thiamine metabolism in Ruthenibacterium lactatiformans (metagenomic species pangenome msp_0172)
Subsystem of Gut microbiome atlas model msp_0172, a genome-scale metabolic model of Ruthenibacterium lactatiformans (metagenomic species pangenome msp_0172). It holds 9 reactions.
The model file names no subsystems; reactions are grouped by the subsystem or pathway that their identifiers have in BiGG, VMH, KEGG or MetaCyc, so a group may be only a fragment of its pathway.

1. ATP:4-methyl-5-(2-hydroxyethyl)-thiazole 2-phosphotransferase, EC 2.7.1.50
   ATP + 4-Methyl-5--2-hydroxyethyl-thiazole -> ADP + 4-Methyl-5--2-phosphoethyl-thiazole  (cytosol)

2. 2-Methyl-4-amino-5-hydroxymethylpyrimidine-diphosphate:4-methyl-5-, EC 2.5.1.3
   H+ + 4-Methyl-5--2-phosphoethyl-thiazole + 4-Amino-2-methyl-5-diphosphomethylpyrimidine <-> PPi + Thiamine phosphate  (cytosol)

3. thiamin phosphatase, extracellular, EC 3.1.3.-, 3.1.3.2
   H2O + Thiamine phosphate -> Phosphate + H+ + Thiamin  (cytosol)

4. ATP:thiamin pyrophosphotransferase, EC 2.7.6.2
   ATP + Thiamin -> AMP + TPP  (cytosol)

5. Thiamin diphosphate phosphohydrolase, EC 3.6.1.15
   H2O + TPP -> Phosphate + H+ + Thiamine phosphate  (cytosol)

6. ATP:thiamin pyrophosphotransferase, EC 2.7.4.15, 2.7.6.2
   ATP + TPP <-> ADP + Thiamin triphosphate  (cytosol)

7. ATP:4-amino-2-methyl-5-phosphomethylpyrimidine phosphotransferase, EC 2.7.4.7
   ATP + 4-Amino-5-phosphomethyl-2-methylpyrimidine <-> ADP + 4-Amino-2-methyl-5-diphosphomethylpyrimidine  (cytosol)

8. 1-Deoxy-D-xylulose-5-phosphate pyruvate-lyase (carboxylating), EC 2.2.1.7
   Pyruvate + H+ + Glyceraldehyde3-phosphate -> CO2 + 1-deoxy-D-xylulose5-phosphate  (cytosol)

9. L-cysteine:[ThiI] sulfurtransferase, EC 2.8.1.7
   L-Cysteine + C15811 <-> L-Alanine + C15812  (cytosol)